modelPP_COL (edkerk/pcSecYeastSpecies): Exchange and demand reactions (part 3 of 4)
Organism: Komagataella phaffii GS115
4392 reactions.

Boundary reactions, cytoplasm, leaves the system: PFK26_no_3_fwd_complex; PFK26_no_4_fwd_complex; PGCD_no_1_fwd_complex; PGI_no_1_fwd_complex; PGI_no_1_rvs_complex; PGK_no_1_fwd_complex; PGK_no_1_rvs_complex; PGL_no_1_fwd_complex; PGL_no_2_fwd_complex; PGM_no_1_fwd_complex; PGM_no_1_rvs_complex; PGM_no_2_fwd_complex; PGM_no_2_rvs_complex; PGM_no_3_fwd_complex; PGM_no_3_rvs_complex; PGM_no_4_fwd_complex; PGM_no_4_rvs_complex; PGMT_no_1_fwd_complex; PGMT_no_1_rvs_complex; PGMT_no_2_fwd_complex; PGMT_no_2_rvs_complex; PHCDm_no_1_fwd_complex; PHETA1_no_1_fwd_complex; PHETA1_no_1_rvs_complex; PHETA1_no_2_fwd_complex; PHETA1_no_2_rvs_complex; PHETRS_no_1_fwd_complex; PHETRSm_no_1_fwd_complex; PI45BPP_PP_no_1_fwd_complex; PI45BP5P_no_1_fwd_complex; PI45BP5P_no_2_fwd_complex; PI45BP5P_no_3_fwd_complex; PIN3K_PP_no_1_fwd_complex; PIN3K_PP_no_2_fwd_complex; PINOS_PP_no_1_fwd_complex; PIt2r_no_1_fwd_complex; PIt2r_no_1_rvs_complex; PIt2r_no_2_fwd_complex; PIt2r_no_2_rvs_complex; PIt2r_no_3_fwd_complex; PIt2r_no_3_rvs_complex; PMANM_no_1_fwd_complex; PMANM_no_1_rvs_complex; PMDPHT_no_1_fwd_complex; PMEVK_no_1_fwd_complex; PMPK_no_1_fwd_complex; PMPK_no_2_fwd_complex; PNTK_no_1_fwd_complex; PPA_no_1_fwd_complex; PPA_no_2_fwd_complex; PPA_no_3_fwd_complex; PPAm_no_1_fwd_complex; PPBNGS_no_1_fwd_complex; PPCDC_no_1_fwd_complex; PPCDC_no_2_fwd_complex; PPCK_no_1_fwd_complex; PPM_no_1_fwd_complex; PPM_no_1_rvs_complex; PPND2_no_1_fwd_complex; PPNDH_no_1_fwd_complex; PPPGOm_no_1_fwd_complex; PRAGSr_no_1_fwd_complex; PRAGSr_no_1_rvs_complex; PRAIi_no_1_fwd_complex; PRAIS_no_1_fwd_complex; PRAIS_no_2_fwd_complex; PRAMPC_no_1_fwd_complex; PRASCS_no_1_fwd_complex; PRASCS_no_1_rvs_complex; PRATPP_no_1_fwd_complex; PRFGS_no_1_fwd_complex; PRMICIi_no_1_fwd_complex; PRO1xm_no_1_fwd_complex; PROTRS_no_1_fwd_complex; PROTRS_no_2_fwd_complex; PRPPS_no_1_fwd_complex; PRPPS_no_1_rvs_complex; PRPPS_no_2_fwd_complex; PRPPS_no_2_rvs_complex; PRPPS_no_3_fwd_complex; PRPPS_no_3_rvs_complex; PRPPS_no_4_fwd_complex; PRPPS_no_4_rvs_complex; PSCVTi_no_1_fwd_complex; PSERT_no_1_fwd_complex; PSP_L_no_1_fwd_complex; PSPHS_no_1_fwd_complex; PTPATi_no_1_fwd_complex; PUNP1_no_1_fwd_complex; PUNP1_no_1_rvs_complex; PUNP2_no_1_fwd_complex; PUNP2_no_1_rvs_complex; PUNP3_no_1_fwd_complex; PUNP3_no_1_rvs_complex; PUNP4_no_1_fwd_complex; PUNP4_no_1_rvs_complex; PUNP5_no_1_fwd_complex; PUNP5_no_1_rvs_complex; PUNP6_no_1_fwd_complex; PUNP6_no_1_rvs_complex; PYK_no_1_fwd_complex; PYRDC_no_1_fwd_complex; PYRDC_no_2_fwd_complex; RBFK_no_1_fwd_complex; RBFSa_no_1_fwd_complex; RBFSa_no_2_fwd_complex; RBFSb_no_1_fwd_complex; RBK_no_1_fwd_complex; RNDR1_no_1_fwd_complex; RNDR1_no_2_fwd_complex; RNDR1_no_3_fwd_complex; RNDR2_no_1_fwd_complex; RNDR2_no_2_fwd_complex; RNDR2_no_3_fwd_complex; RNDR3_no_1_fwd_complex; RNDR3_no_2_fwd_complex; RNDR4_no_1_fwd_complex; RNDR4_no_2_fwd_complex; RPE_no_1_fwd_complex; RPE_no_1_rvs_complex; RPE_no_2_fwd_complex; RPE_no_2_rvs_complex; RPI_no_1_fwd_complex; RPI_no_1_rvs_complex; RPI_no_2_fwd_complex; RPI_no_2_rvs_complex; SACCD1_no_1_fwd_complex; SACCD1_no_1_rvs_complex; SACCD2_no_1_fwd_complex; SACCD2_no_1_rvs_complex; SADT_no_1_fwd_complex; SAM24MT_no_1_fwd_complex; SBPP1er_no_1_fwd_complex; SERD_L_no_1_fwd_complex; SERD_L_no_2_fwd_complex; SERPT_no_1_fwd_complex; SERTRS_no_1_fwd_complex; SERTRS_no_2_fwd_complex; SFGTH_no_1_fwd_complex; SFGTH_no_1_rvs_complex; SHCHF_no_1_fwd_complex; SHK3D_no_1_fwd_complex; SHKK_no_1_fwd_complex; SLCBK1_no_1_fwd_complex; SLCBK2_no_1_fwd_complex; SO4ti_no_1_fwd_complex; SO4ti_no_2_fwd_complex; SPMS_no_1_fwd_complex; SPMS_no_2_fwd_complex; SPRMS_no_1_fwd_complex.

Boundary reactions, cytoplasm, leaves the system: SPRMS_no_2_fwd_complex; SQLErx_no_1_fwd_complex; SQLErx_no_2_fwd_complex; SQLErx_no_3_fwd_complex; SQLErx_no_4_fwd_complex; SQLEr_no_1_fwd_complex; SQLEr_no_2_fwd_complex; SQLS_no_1_fwd_complex; SSALy_no_1_fwd_complex; SUCCtm_no_1_fwd_complex; SUCD1m_no_1_fwd_complex; SUCD1m_no_1_rvs_complex; SUCD3_u6m_no_1_fwd_complex; SUCFUMtm_no_1_fwd_complex; SUCFUMtm_no_2_fwd_complex; SUCFUMtm_no_3_fwd_complex; SUCOASm_no_1_fwd_complex; SUCOASm_no_1_rvs_complex; SULR_no_1_fwd_complex; SULR_no_1_rvs_complex; SULR_no_2_fwd_complex; SULR_no_2_rvs_complex; TALA_no_1_fwd_complex; TALA_no_1_rvs_complex; TALA_no_2_fwd_complex; TALA_no_2_rvs_complex; TAUDO_no_1_fwd_complex; TAUDO_no_2_fwd_complex; TAUDO_no_3_fwd_complex; THFATm_no_1_fwd_complex; THFATm_no_2_fwd_complex; THFATm_no_3_fwd_complex; THFATm_no_4_fwd_complex; THFGLUS_no_1_fwd_complex; THFGLUS_no_1_rvs_complex; THFGLUS_no_2_fwd_complex; THFGLUS_no_2_rvs_complex; THRAi_no_1_fwd_complex; THRD_L_no_1_fwd_complex; THRD_L_no_2_fwd_complex; THRS_no_1_fwd_complex; THRTRS_no_1_fwd_complex; THRTRSm_no_1_fwd_complex; TKT1_no_1_fwd_complex; TKT1_no_1_rvs_complex; TKT1_no_2_fwd_complex; TKT1_no_2_rvs_complex; TKT1_no_3_fwd_complex; TKT1_no_3_rvs_complex; TKT2_no_1_fwd_complex; TKT2_no_1_rvs_complex; TKT2_no_2_fwd_complex; TKT2_no_2_rvs_complex; TKT2_no_3_fwd_complex; TKT2_no_3_rvs_complex; TMDPK_no_1_fwd_complex; TMDS_no_1_fwd_complex; TMPPP_no_1_fwd_complex; TMPPP_no_2_fwd_complex; TPI_no_1_fwd_complex; TPI_no_1_rvs_complex; TRDR_no_1_fwd_complex; TRDR_no_2_fwd_complex; TRE6PP_no_1_fwd_complex; TRE6PS_no_1_fwd_complex; TREH_no_1_fwd_complex; TRIGS_PP_no_1_fwd_complex; TRIGS_PP_no_2_fwd_complex; TRIGS_PP_no_3_fwd_complex; TRPO2_no_1_fwd_complex; TRPS1_no_1_fwd_complex; TRPS1_no_2_fwd_complex; TRPTRS_no_1_fwd_complex; TRPTRSm_no_1_fwd_complex; TYRTAi_no_1_fwd_complex; TYRTAi_no_2_fwd_complex; TYRTAi_no_3_fwd_complex; TYRTRS_no_1_fwd_complex; TYRTRSm_no_1_fwd_complex; UDPACGLP_no_1_fwd_complex; UDPACGLP_no_1_rvs_complex; UGLYCHr_no_1_fwd_complex; UGLYCHr_no_1_rvs_complex; UMPK_no_1_fwd_complex; UMPK_no_1_rvs_complex; UNK3_no_1_fwd_complex; UNK3_no_2_fwd_complex; UPP3MT_no_1_fwd_complex; UPP3S_no_1_fwd_complex; UPPDC1_no_1_fwd_complex; UPPRT_no_1_fwd_complex; UREASE_no_1_fwd_complex; UREASE_no_1_rvs_complex; URIDK2r_no_1_fwd_complex; URIDK2r_no_1_rvs_complex; URIDK2r_no_2_fwd_complex; URIDK2r_no_2_rvs_complex; URIK1_no_1_fwd_complex; URIK2_no_1_fwd_complex; VALTA_no_1_fwd_complex; VALTA_no_1_rvs_complex; VALTRS_no_1_fwd_complex; VALTRSm_no_1_fwd_complex; XYLK_no_1_fwd_complex; CCP2m_no_1_fwd_complex; CCP2m_no_2_fwd_complex; CCP2m_no_3_fwd_complex; CYOOm_no_1_fwd_complex; L_LACD2cm_no_1_fwd_complex; L_LACD2cm_no_2_fwd_complex; D_LACDcm_no_1_fwd_complex; D_LACDcm_no_2_fwd_complex; D_LACDcm_no_3_fwd_complex; D_LACDcm_no_4_fwd_complex; D_LACDcm_no_5_fwd_complex; AGTi_no_1_fwd_complex; MCITL2m_no_1_fwd_complex; AOD_no_1_fwd_complex; AOD_no_2_fwd_complex; UTPH1_no_1_fwd_complex; UTPH1_no_2_fwd_complex; ACCOACrm_no_1_fwd_complex; ACCOACrm_no_1_rvs_complex; ALCD2irm_no_1_fwd_complex; GAT1_PP_no_1_fwd_complex; GAT1_PP_no_2_fwd_complex; ALDD22x_no_1_fwd_complex; MCITSm_no_1_fwd_complex; PLD_PP_no_1_fwd_complex; LPCAT_PP_no_1_fwd_complex; PMETM_PP_no_1_fwd_complex; PMETM_PP_no_2_fwd_complex; TAGL_PP_no_1_fwd_complex; TAGL_PP_no_2_fwd_complex; TAGL_PP_no_3_fwd_complex; TAGL_PP_no_4_fwd_complex; TAGL_PP_no_5_fwd_complex; TAGL_PP_no_6_fwd_complex; PPYRDC_no_1_fwd_complex; PPYRDC_no_2_fwd_complex; PPYRDC_no_3_fwd_complex; DAS_no_1_fwd_complex; DAS_no_2_fwd_complex; EPISTAT_PP_no_1_fwd_complex; ERGSTAT_PP_no_1_fwd_complex; FECOSTAT_PP_no_1_fwd_complex; LANOSTAT_PP_no_1_fwd_complex; ZYMSTAT_PP_no_1_fwd_complex; ZYMSTESTH_PP_no_1_fwd_complex; ZYMSTESTH_PP_no_2_fwd_complex.

Boundary reactions, cytoplasm, leaves the system: DASYN_PP_no_1_fwd_complex; DASYN_PP_no_1_rvs_complex; PSERS_PP_no_1_fwd_complex; PSERDg_PP_no_1_fwd_complex; PSERDm_PP_no_1_fwd_complex; ERGSTGLCT_no_1_fwd_complex; EPISTESTH_PP_no_1_fwd_complex; EPISTESTH_PP_no_2_fwd_complex; ERGSTESTH_PP_no_1_fwd_complex; ERGSTESTH_PP_no_2_fwd_complex; FECOSTESTH_PP_no_1_fwd_complex; FECOSTESTH_PP_no_2_fwd_complex; LANOSTESTH_PP_no_1_fwd_complex; LANOSTESTH_PP_no_2_fwd_complex; 2HMHMBQMTm_no_1_fwd_complex; LALDO3_no_1_fwd_complex; LALDO3_no_2_fwd_complex; ADHAPR_PP_no_1_fwd_complex; CYSTGS_no_1_fwd_complex; PIN4K_PP_no_1_fwd_complex; PIN4K_PP_no_2_fwd_complex; MFAPS_PP_no_1_fwd_complex; MFAPS_PP_no_2_fwd_complex; PI4P5K_PP_no_1_fwd_complex; 3MOPDC_no_1_fwd_complex; SHCHD_no_1_fwd_complex; 3DH5HPBMTm_no_1_fwd_complex; 2HPMBQMTm_no_1_fwd_complex; 2HPMBQMTm_no_2_fwd_complex; 2HPMBQMTm_no_3_fwd_complex; 2HPMMBQMOm_no_1_fwd_complex; 2HPMMBQMOm_no_2_fwd_complex; HBZOPT6m_no_1_fwd_complex; 3OPHB5Hm_no_1_fwd_complex; POLYAO3_no_1_fwd_complex; ACtr_no_1_fwd_complex; ACtr_no_1_rvs_complex; PYRt_no_1_fwd_complex; ASPGLU2m_no_1_fwd_complex; ASPGLU2m_no_2_fwd_complex; GTPt2m_no_1_fwd_complex; ALAtmi_no_1_fwd_complex; COAtim_no_1_fwd_complex; UTPtm_no_1_fwd_complex; ILEtmi_no_1_fwd_complex; HISt6_no_1_fwd_complex; HISt6_no_2_fwd_complex; HISt6_no_3_fwd_complex; ILEt7_no_1_fwd_complex; ILEt7_no_2_fwd_complex; ILEt7_no_3_fwd_complex; LCYSTintv_no_1_fwd_complex; LCYSTintv_no_2_fwd_complex; LEUt7_no_1_fwd_complex; LEUt7_no_2_fwd_complex; LYSt6_no_1_fwd_complex; LYSt6_no_2_fwd_complex; LYSt6_no_3_fwd_complex; TYRt6_no_1_fwd_complex; TYRt6_no_2_fwd_complex; TYRt6_no_3_fwd_complex; TYRt7_no_1_fwd_complex; TYRt7_no_2_fwd_complex; ARGt6_no_1_fwd_complex; ASNt7_no_1_fwd_complex; ASNt7_no_2_fwd_complex; ASNt7_no_3_fwd_complex; ASPt7_no_1_fwd_complex; GLNt7_no_1_fwd_complex; GLNt7_no_2_fwd_complex; GLNt7_no_3_fwd_complex; GLNt7_no_4_fwd_complex; GTHRDabcv_no_1_fwd_complex; PIt5m_no_1_fwd_complex; PIt5m_no_1_rvs_complex; NADPH2_u6cm_no_1_fwd_complex; DABTDHR_no_1_fwd_complex; FAS1_4_no_1_fwd_complex; FAS1_6_no_1_fwd_complex; FAS1_8_no_1_fwd_complex; FAS1_10_no_1_fwd_complex; FAS1_12_no_1_fwd_complex; FAS1_14_no_1_fwd_complex; FAS1_16_no_1_fwd_complex; FAS1_18_no_1_fwd_complex; FAS2_4_no_1_fwd_complex; FAS2_6_no_1_fwd_complex; FAS2_8_no_1_fwd_complex; FAS2_10_no_1_fwd_complex; FAS2_12_no_1_fwd_complex; FAS2_14_no_1_fwd_complex; FAS2_16_no_1_fwd_complex; FAS2_18_no_1_fwd_complex; FAS3_4_no_1_fwd_complex; FAS3_6_no_1_fwd_complex; FAS3_8_no_1_fwd_complex; FAS3_10_no_1_fwd_complex; FAS3_12_no_1_fwd_complex; FAS3_14_no_1_fwd_complex; FAS3_16_no_1_fwd_complex; FAS3_18_no_1_fwd_complex; FAS4_4_no_1_fwd_complex; FAS4_6_no_1_fwd_complex; FAS4_8_no_1_fwd_complex; FAS4_10_no_1_fwd_complex; FAS4_12_no_1_fwd_complex; FAS4_14_no_1_fwd_complex; FAS4_16_no_1_fwd_complex; FAS4_18_no_1_fwd_complex; FAS5_12_no_1_fwd_complex; FAS5_14_no_1_fwd_complex; FAS5_16_no_1_fwd_complex; FAS5_18_no_1_fwd_complex; FAE1_14_no_1_fwd_complex; FAE1_16_no_1_fwd_complex; FAE1_18_no_1_fwd_complex; FAE1_20_no_1_fwd_complex; FAE1_22_no_1_fwd_complex; FAE1_22_no_2_fwd_complex; FAE1_22_no_3_fwd_complex; FAE1_24_no_1_fwd_complex; FAE1_24_no_2_fwd_complex; FAE1_24_no_3_fwd_complex; FAE1_26_no_1_fwd_complex; FAE2_14_no_1_fwd_complex; FAE2_16_no_1_fwd_complex; FAE2_18_no_1_fwd_complex; FAE2_20_no_1_fwd_complex; FAE2_22_no_1_fwd_complex; FAE2_24_no_1_fwd_complex; FAE2_26_no_1_fwd_complex; FAE3_14_no_1_fwd_complex; FAE3_16_no_1_fwd_complex; FAE3_18_no_1_fwd_complex; FAE3_20_no_1_fwd_complex; FAE3_22_no_1_fwd_complex; FAE3_24_no_1_fwd_complex; FAE3_26_no_1_fwd_complex; FAE4_14_no_1_fwd_complex; FAE4_16_no_1_fwd_complex; FAE4_18_no_1_fwd_complex; FAE4_20_no_1_fwd_complex; FAE4_22_no_1_fwd_complex; FAE4_24_no_1_fwd_complex; FAE4_26_no_1_fwd_complex; FA200COAabcp_no_1_fwd_complex; FA200COAabcp_no_2_fwd_complex; FA220COAabcp_no_1_fwd_complex; FA220COAabcp_no_2_fwd_complex; RMNDH_no_1_fwd_complex.

Boundary reactions, cytoplasm, leaves the system: RMNDH_no_1_rvs_complex; RHAMLAC_no_1_fwd_complex; RHAMLAC_no_1_rvs_complex; RHAMDH_no_1_fwd_complex; KDRALD_no_1_fwd_complex; DHAKx_no_1_fwd_complex; FBAx_no_1_fwd_complex; FBAx_no_1_rvs_complex; FBAx_no_2_fwd_complex; FBAx_no_2_rvs_complex; FBPx_no_1_fwd_complex; TKT2x_no_1_fwd_complex; TKT2x_no_1_rvs_complex; TKT2x_no_2_fwd_complex; TKT2x_no_2_rvs_complex; FBA3x_no_1_fwd_complex; FBA3x_no_1_rvs_complex; FBA3x_no_2_fwd_complex; FBA3x_no_2_rvs_complex; FBA3x_no_3_fwd_complex; FBA3x_no_3_rvs_complex; SHBPH_no_1_fwd_complex; TKT1x_no_1_fwd_complex; TKT1x_no_1_rvs_complex; TKT1x_no_2_fwd_complex; TKT1x_no_2_rvs_complex; TKT1x_no_3_fwd_complex; TKT1x_no_3_rvs_complex; RPIx_no_1_fwd_complex; RPIx_no_1_rvs_complex; RPIx_no_2_fwd_complex; RPIx_no_2_rvs_complex; PAS_chr2-1_0850_sp; sec_RAC_complex; sec_Sgt2_Get4_Get5_complex; sec_Get3_complex; sec_Dsk2p_Rad23p_Png1p_Uba1p_complex; sec_Dsk2p_Rad23p_Uba1p_complex; sec_Apl6p_Aps3p_Apm3p_Apl5p_Vam3p_Clc1p_Chc1p_Arf1p_Swa2p_Vps1p_complex; sec_Gga1p_Gga2p_Arf1p_Apl4p_Apl2p_Apm1p_Aps1p_Chc1p_Clc1p_Pep12p_Vps45p_Vps5p_Swa2p_complex; sec_Vps4p_Vps27p_Apl6p_Aps3p_Apm3p_Apl5p_Vam3p_complex; sec_Arf1p_Sec3p_Sec5p_Sec6p_Sec8p_Sec10p_Sec15p_Exo70p_Exo84p_Sec4p_Chc1p_Clc1p_complex; sec_Arf1p_Pep12p_Swa2p_Chc1p_Clc1p_Apl4p_Apl2p_Apm1p_Aps1p_complex; sec_Vps1p_Chc1p_Clc1p_complex; Mach_Ribosome_complex; Mach_Ribosome_Assembly_Factors_complex; Mach_proteasome_complex; dummyER_folding; dummyER_sp; dummy.

Boundary reactions, cytoplasm, closed by default: AT250_GQ_6803479_misfolding; AT250_GQ_6803809_misfolding; AT250_GQ_6804502_misfolding; AT250_GQ_6805214_misfolding; PAS_FragB_0008_misfolding; PAS_FragB_0061_misfolding; PAS_FragB_0064_misfolding; PAS_FragD_0026_misfolding; PAS_c034_0014_misfolding; PAS_c121_0009_misfolding; PAS_c131_0017_misfolding; PAS_c131_0021_misfolding; PAS_chr1-1_0005_misfolding; PAS_chr1-1_0006_misfolding; PAS_chr1-1_0008_misfolding; PAS_chr1-1_0054_misfolding; PAS_chr1-1_0062_misfolding; PAS_chr1-1_0067_misfolding; PAS_chr1-1_0072_misfolding; PAS_chr1-1_0079_misfolding; PAS_chr1-1_0107_misfolding; PAS_chr1-1_0111_misfolding; PAS_chr1-1_0114_misfolding; PAS_chr1-1_0132_misfolding; PAS_chr1-1_0163_misfolding; PAS_chr1-1_0164_misfolding; PAS_chr1-1_0184_misfolding; PAS_chr1-1_0195_misfolding; PAS_chr1-1_0262_misfolding; PAS_chr1-1_0275_misfolding; PAS_chr1-1_0277_misfolding; PAS_chr1-1_0280_misfolding; PAS_chr1-1_0282_misfolding; PAS_chr1-1_0299_misfolding; PAS_chr1-1_0309_misfolding; PAS_chr1-1_0313_misfolding; PAS_chr1-1_0323_misfolding; PAS_chr1-1_0324_misfolding; PAS_chr1-1_0357_misfolding; PAS_chr1-1_0360_misfolding; PAS_chr1-1_0373_misfolding; PAS_chr1-1_0389_misfolding; PAS_chr1-1_0390_misfolding; PAS_chr1-1_0394_misfolding; PAS_chr1-1_0397_misfolding; PAS_chr1-1_0402_misfolding; PAS_chr1-1_0424_misfolding; PAS_chr1-1_0427_misfolding; PAS_chr1-1_0430_misfolding; PAS_chr1-1_0436_misfolding; PAS_chr1-1_0448_misfolding; PAS_chr1-1_0457_misfolding; PAS_chr1-1_0490_misfolding; PAS_chr1-3_0016_misfolding; PAS_chr1-3_0023_misfolding; PAS_chr1-3_0028_misfolding; PAS_chr1-3_0029_misfolding; PAS_chr1-3_0033_misfolding; PAS_chr1-3_0054_misfolding; PAS_chr1-3_0078_misfolding; PAS_chr1-3_0100_misfolding; PAS_chr1-3_0122_misfolding; PAS_chr1-3_0130_misfolding; PAS_chr1-3_0187_misfolding; PAS_chr1-3_0191_misfolding; PAS_chr1-3_0195_misfolding; PAS_chr1-3_0211_misfolding; PAS_chr1-3_0239_misfolding; PAS_chr1-3_0240_misfolding; PAS_chr1-4_0003_misfolding; PAS_chr1-4_0009_misfolding; PAS_chr1-4_0015_misfolding; PAS_chr1-4_0042_misfolding; PAS_chr1-4_0047_misfolding; PAS_chr1-4_0049_misfolding; PAS_chr1-4_0074_misfolding; PAS_chr1-4_0075_misfolding; PAS_chr1-4_0082_misfolding; PAS_chr1-4_0083_misfolding; PAS_chr1-4_0095_misfolding; PAS_chr1-4_0110_misfolding; PAS_chr1-4_0139_misfolding; PAS_chr1-4_0141_misfolding; PAS_chr1-4_0144_misfolding; PAS_chr1-4_0150_misfolding; PAS_chr1-4_0153_misfolding; PAS_chr1-4_0160_misfolding; PAS_chr1-4_0181_misfolding; PAS_chr1-4_0188_misfolding; PAS_chr1-4_0198_misfolding; PAS_chr1-4_0218_misfolding; PAS_chr1-4_0222_misfolding; PAS_chr1-4_0234_misfolding; PAS_chr1-4_0249_misfolding; PAS_chr1-4_0253_misfolding; PAS_chr1-4_0264_misfolding; PAS_chr1-4_0292_misfolding; PAS_chr1-4_0293_misfolding; PAS_chr1-4_0295_misfolding; PAS_chr1-4_0303_misfolding; PAS_chr1-4_0314_misfolding; PAS_chr1-4_0329_misfolding; PAS_chr1-4_0338_misfolding; PAS_chr1-4_0380_misfolding; PAS_chr1-4_0390_misfolding; PAS_chr1-4_0392_misfolding; PAS_chr1-4_0393_misfolding; PAS_chr1-4_0429_misfolding; PAS_chr1-4_0447_misfolding; PAS_chr1-4_0450_misfolding; PAS_chr1-4_0463_misfolding; PAS_chr1-4_0489_misfolding; PAS_chr1-4_0496_misfolding; PAS_chr1-4_0519_misfolding; PAS_chr1-4_0524_misfolding; PAS_chr1-4_0534_misfolding; PAS_chr1-4_0545_misfolding; PAS_chr1-4_0551_misfolding; PAS_chr1-4_0561_misfolding; PAS_chr1-4_0566_misfolding; PAS_chr1-4_0579_misfolding; PAS_chr1-4_0598_misfolding; PAS_chr1-4_0604_misfolding; PAS_chr1-4_0608_misfolding; PAS_chr1-4_0644_misfolding; PAS_chr1-4_0659_misfolding; PAS_chr1-4_0669_misfolding; PAS_chr1-4_0697_misfolding; PAS_chr2-1_0011_misfolding; PAS_chr2-1_0014_misfolding; PAS_chr2-1_0016_misfolding; PAS_chr2-1_0037_misfolding; PAS_chr2-1_0047_misfolding; PAS_chr2-1_0060_misfolding; PAS_chr2-1_0067_misfolding; PAS_chr2-1_0093_misfolding; PAS_chr2-1_0101_misfolding; PAS_chr2-1_0107_misfolding; PAS_chr2-1_0110_misfolding; PAS_chr2-1_0115_misfolding; PAS_chr2-1_0121_misfolding; PAS_chr2-1_0158_misfolding; PAS_chr2-1_0160_misfolding; PAS_chr2-1_0173_misfolding; PAS_chr2-1_0178_misfolding; PAS_chr2-1_0191_misfolding; PAS_chr2-1_0198_misfolding; PAS_chr2-1_0202_misfolding; PAS_chr2-1_0209_misfolding; PAS_chr2-1_0221_misfolding.

Boundary reactions, cytoplasm, closed by default: PAS_chr2-1_0223_misfolding; PAS_chr2-1_0224_misfolding; PAS_chr2-1_0246_misfolding; PAS_chr2-1_0269_misfolding; PAS_chr2-1_0273_misfolding; PAS_chr2-1_0292_misfolding; PAS_chr2-1_0308_misfolding; PAS_chr2-1_0311_misfolding; PAS_chr2-1_0313_misfolding; PAS_chr2-1_0343_misfolding; PAS_chr2-1_0346_misfolding; PAS_chr2-1_0358_misfolding; PAS_chr2-1_0360_misfolding; PAS_chr2-1_0368_misfolding; PAS_chr2-1_0391_misfolding; PAS_chr2-1_0402_misfolding; PAS_chr2-1_0415_misfolding; PAS_chr2-1_0422_misfolding; PAS_chr2-1_0424_misfolding; PAS_chr2-1_0437_misfolding; PAS_chr2-1_0453_misfolding; PAS_chr2-1_0472_misfolding; PAS_chr2-1_0473_misfolding; PAS_chr2-1_0478_misfolding; PAS_chr2-1_0487_misfolding; PAS_chr2-1_0533_misfolding; PAS_chr2-1_0543_misfolding; PAS_chr2-1_0547_misfolding; PAS_chr2-1_0557_misfolding; PAS_chr2-1_0573_misfolding; PAS_chr2-1_0577_misfolding; PAS_chr2-1_0593_misfolding; PAS_chr2-1_0612_misfolding; PAS_chr2-1_0615_misfolding; PAS_chr2-1_0626_misfolding; PAS_chr2-1_0628_misfolding; PAS_chr2-1_0637_misfolding; PAS_chr2-1_0652_misfolding; PAS_chr2-1_0657_misfolding; PAS_chr2-1_0660_misfolding; PAS_chr2-1_0667_misfolding; PAS_chr2-1_0679_misfolding; PAS_chr2-1_0681_misfolding; PAS_chr2-1_0684_misfolding; PAS_chr2-1_0710_misfolding; PAS_chr2-1_0736_misfolding; PAS_chr2-1_0749_misfolding; PAS_chr2-1_0752_misfolding; PAS_chr2-1_0767_misfolding; PAS_chr2-1_0769_misfolding; PAS_chr2-1_0770_misfolding; PAS_chr2-1_0771_misfolding; PAS_chr2-1_0775_misfolding; PAS_chr2-1_0777_misfolding; PAS_chr2-1_0785_misfolding; PAS_chr2-1_0870_misfolding; PAS_chr2-1_0871_misfolding; PAS_chr2-1_0885_misfolding; PAS_chr2-2_0024_misfolding; PAS_chr2-2_0034_misfolding; PAS_chr2-2_0053_misfolding; PAS_chr2-2_0059_misfolding; PAS_chr2-2_0060_misfolding; PAS_chr2-2_0070_misfolding; PAS_chr2-2_0075_misfolding; PAS_chr2-2_0112_misfolding; PAS_chr2-2_0113_misfolding; PAS_chr2-2_0137_misfolding; PAS_chr2-2_0142_misfolding; PAS_chr2-2_0145_misfolding; PAS_chr2-2_0159_misfolding; PAS_chr2-2_0162_misfolding; PAS_chr2-2_0174_misfolding; PAS_chr2-2_0177_misfolding; PAS_chr2-2_0182_misfolding; PAS_chr2-2_0204_misfolding; PAS_chr2-2_0219_misfolding; PAS_chr2-2_0227_misfolding; PAS_chr2-2_0238_misfolding; PAS_chr2-2_0267_misfolding; PAS_chr2-2_0288_misfolding; PAS_chr2-2_0302_misfolding; PAS_chr2-2_0309_misfolding; PAS_chr2-2_0311_misfolding; PAS_chr2-2_0314_misfolding; PAS_chr2-2_0317_misfolding; PAS_chr2-2_0318_misfolding; PAS_chr2-2_0322_misfolding; PAS_chr2-2_0329_misfolding; PAS_chr2-2_0337_misfolding; PAS_chr2-2_0359_misfolding; PAS_chr2-2_0382_misfolding; PAS_chr2-2_0402_misfolding; PAS_chr2-2_0408_misfolding; PAS_chr2-2_0423_misfolding; PAS_chr2-2_0437_misfolding; PAS_chr2-2_0446_misfolding; PAS_chr2-2_0480_misfolding; PAS_chr3_0006_misfolding; PAS_chr3_0014_misfolding; PAS_chr3_0039_misfolding; PAS_chr3_0052_misfolding; PAS_chr3_0062_misfolding; PAS_chr3_0082_misfolding; PAS_chr3_0085_misfolding; PAS_chr3_0095_misfolding; PAS_chr3_0144_misfolding; PAS_chr3_0156_misfolding; PAS_chr3_0165_misfolding; PAS_chr3_0166_misfolding; PAS_chr3_0167_misfolding; PAS_chr3_0188_misfolding; PAS_chr3_0199_misfolding; PAS_chr3_0216_misfolding; PAS_chr3_0230_misfolding; PAS_chr3_0253_misfolding; PAS_chr3_0257_misfolding; PAS_chr3_0262_misfolding; PAS_chr3_0277_misfolding; PAS_chr3_0281_misfolding; PAS_chr3_0283_misfolding; PAS_chr3_0285_misfolding; PAS_chr3_0294_misfolding; PAS_chr3_0330_misfolding; PAS_chr3_0342_misfolding; PAS_chr3_0349_misfolding; PAS_chr3_0354_misfolding; PAS_chr3_0361_misfolding; PAS_chr3_0366_misfolding; PAS_chr3_0376_misfolding; PAS_chr3_0377_misfolding; PAS_chr3_0381_misfolding; PAS_chr3_0388_misfolding; PAS_chr3_0399_misfolding; PAS_chr3_0403_misfolding; PAS_chr3_0406_misfolding; PAS_chr3_0410_misfolding; PAS_chr3_0417_misfolding; PAS_chr3_0446_misfolding; PAS_chr3_0447_misfolding; PAS_chr3_0448_misfolding; PAS_chr3_0449_misfolding; PAS_chr3_0456_misfolding; PAS_chr3_0471_misfolding; PAS_chr3_0506_misfolding; PAS_chr3_0510_misfolding; PAS_chr3_0512_misfolding; PAS_chr3_0528_misfolding; PAS_chr3_0566_misfolding; PAS_chr3_0569_misfolding.

Boundary reactions, cytoplasm, closed by default: PAS_chr3_0591_misfolding; PAS_chr3_0604_misfolding; PAS_chr3_0606_misfolding; PAS_chr3_0630_misfolding; PAS_chr3_0634_misfolding; PAS_chr3_0646_misfolding; PAS_chr3_0648_misfolding; PAS_chr3_0667_misfolding; PAS_chr3_0675_misfolding; PAS_chr3_0676_misfolding; PAS_chr3_0693_misfolding; PAS_chr3_0704_misfolding; PAS_chr3_0726_misfolding; PAS_chr3_0731_misfolding; PAS_chr3_0743_misfolding; PAS_chr3_0744_misfolding; PAS_chr3_0754_misfolding; PAS_chr3_0761_misfolding; PAS_chr3_0770_misfolding; PAS_chr3_0781_misfolding; PAS_chr3_0783_misfolding; PAS_chr3_0788_misfolding; PAS_chr3_0826_misfolding; PAS_chr3_0832_misfolding; PAS_chr3_0834_misfolding; PAS_chr3_0841_misfolding; PAS_chr3_0842_misfolding; PAS_chr3_0843_misfolding; PAS_chr3_0867_misfolding; PAS_chr3_0870_misfolding; PAS_chr3_0876_misfolding; PAS_chr3_0881_misfolding; PAS_chr3_0887_misfolding; PAS_chr3_0890_misfolding; PAS_chr3_0899_misfolding; PAS_chr3_0915_misfolding; PAS_chr3_0918_misfolding; PAS_chr3_0932_misfolding; PAS_chr3_0936_misfolding; PAS_chr3_0943_misfolding; PAS_chr3_0949_misfolding; PAS_chr3_0951_misfolding; PAS_chr3_0954_misfolding; PAS_chr3_0962_misfolding; PAS_chr3_0965_misfolding; PAS_chr3_0987_misfolding; PAS_chr3_0996_misfolding; PAS_chr3_1002_misfolding; PAS_chr3_1006_misfolding; PAS_chr3_1007_misfolding; PAS_chr3_1024_misfolding; PAS_chr3_1025_misfolding; PAS_chr3_1028_misfolding; PAS_chr3_1031_misfolding; PAS_chr3_1037_misfolding; PAS_chr3_1084_misfolding; PAS_chr3_1091_misfolding; PAS_chr3_1115_misfolding; PAS_chr3_1126_misfolding; PAS_chr3_1138_misfolding; PAS_chr3_1192_misfolding; PAS_chr3_1194_misfolding; PAS_chr3_1197_misfolding; PAS_chr3_1255_misfolding; PAS_chr4_0023_misfolding; PAS_chr4_0043_misfolding; PAS_chr4_0050_misfolding; PAS_chr4_0060_misfolding; PAS_chr4_0065_misfolding; PAS_chr4_0081_misfolding; PAS_chr4_0112_misfolding; PAS_chr4_0137_misfolding; PAS_chr4_0147_misfolding; PAS_chr4_0150_misfolding; PAS_chr4_0167_misfolding; PAS_chr4_0173_misfolding; PAS_chr4_0191_misfolding; PAS_chr4_0196_misfolding; PAS_chr4_0197_misfolding; PAS_chr4_0212_misfolding; PAS_chr4_0226_misfolding; PAS_chr4_0233_misfolding; PAS_chr4_0247_misfolding; PAS_chr4_0255_misfolding; PAS_chr4_0266_misfolding; PAS_chr4_0276_misfolding; PAS_chr4_0280_misfolding; PAS_chr4_0285_misfolding; PAS_chr4_0294_misfolding; PAS_chr4_0300_misfolding; PAS_chr4_0314_misfolding; PAS_chr4_0330_misfolding; PAS_chr4_0335_misfolding; PAS_chr4_0336_misfolding; PAS_chr4_0338_misfolding; PAS_chr4_0339_misfolding; PAS_chr4_0341_misfolding; PAS_chr4_0343_misfolding; PAS_chr4_0344_misfolding; PAS_chr4_0352_misfolding; PAS_chr4_0356_misfolding; PAS_chr4_0369_misfolding; PAS_chr4_0387_misfolding; PAS_chr4_0393_misfolding; PAS_chr4_0401_misfolding; PAS_chr4_0405_misfolding; PAS_chr4_0408_misfolding; PAS_chr4_0415_misfolding; PAS_chr4_0418_misfolding; PAS_chr4_0433_misfolding; PAS_chr4_0437_misfolding; PAS_chr4_0470_misfolding; PAS_chr4_0478_misfolding; PAS_chr4_0522_misfolding; PAS_chr4_0550_misfolding; PAS_chr4_0576_misfolding; PAS_chr4_0578_misfolding; PAS_chr4_0593_misfolding; PAS_chr4_0613_misfolding; PAS_chr4_0624_misfolding; PAS_chr4_0648_misfolding; PAS_chr4_0664_misfolding; PAS_chr4_0665_misfolding; PAS_chr4_0677_misfolding; PAS_chr4_0684_misfolding; PAS_chr4_0700_misfolding; PAS_chr4_0703_misfolding; PAS_chr4_0709_misfolding; PAS_chr4_0730_misfolding; PAS_chr4_0731_misfolding; PAS_chr4_0736_misfolding; PAS_chr4_0783_misfolding; PAS_chr4_0785_misfolding; PAS_chr4_0786_misfolding; PAS_chr4_0790_misfolding; PAS_chr4_0815_misfolding; PAS_chr4_0816_misfolding; PAS_chr4_0818_misfolding; PAS_chr4_0826_misfolding; PAS_chr4_0842_misfolding; PAS_chr4_0847_misfolding; PAS_chr4_0865_misfolding; PAS_chr4_0907_misfolding; PAS_chr4_0912_misfolding; PAS_chr4_0922_misfolding; PAS_chr4_0925_misfolding; PAS_chr4_0940_misfolding; PAS_chr4_0968_misfolding; PAS_chr4_0974_misfolding; PAS_chr4_0988_misfolding.

Boundary reactions, cytoplasm, closed by default: PAS_chr4_0990_misfolding; PAS_chr4_0996_misfolding; PAS_FragB_0049_misfolding; PAS_chr1-1_0036_misfolding; PAS_chr1-1_0048_misfolding; PAS_chr1-1_0150_misfolding; PAS_chr1-1_0180_misfolding; PAS_chr1-1_0181_misfolding; PAS_chr1-1_0294_misfolding; PAS_chr1-1_0367_misfolding; PAS_chr1-3_0053_misfolding; PAS_chr1-3_0057_misfolding; PAS_chr1-3_0140_misfolding; PAS_chr1-4_0010_misfolding; PAS_chr1-4_0034_misfolding; PAS_chr1-4_0113_misfolding; PAS_chr1-4_0134_misfolding; PAS_chr1-4_0158_misfolding; PAS_chr1-4_0210_misfolding; PAS_chr1-4_0231_misfolding; PAS_chr1-4_0317_misfolding; PAS_chr1-4_0334_misfolding; PAS_chr1-4_0432_misfolding; PAS_chr1-4_0452_misfolding; PAS_chr1-4_0546_misfolding; PAS_chr1-4_0550_misfolding; PAS_chr2-1_0076_misfolding; PAS_chr2-1_0282_misfolding; PAS_chr2-1_0297_misfolding; PAS_chr2-1_0448_misfolding; PAS_chr2-1_0537_misfolding; PAS_chr2-1_0788_misfolding; PAS_chr2-1_0892_misfolding; PAS_chr2-2_0066_misfolding; PAS_chr2-2_0415_misfolding; PAS_chr3_0122_misfolding; PAS_chr3_0143_misfolding; PAS_chr3_0280_misfolding; PAS_chr3_0509_misfolding; PAS_chr3_0534_misfolding; PAS_chr3_0614_misfolding; PAS_chr3_0690_misfolding; PAS_chr3_0856_misfolding; PAS_chr3_0924_misfolding; PAS_chr3_0990_misfolding; PAS_chr3_1098_misfolding; PAS_chr4_0078_misfolding; PAS_chr4_0088_misfolding; PAS_chr4_0225_misfolding; PAS_chr4_0297_misfolding; PAS_chr4_0322_misfolding; PAS_chr4_0484_misfolding; PAS_chr4_0552_misfolding; PAS_chr4_0600_misfolding; PAS_chr4_0650_misfolding; PAS_chr4_0695_misfolding; PAS_chr4_0746_misfolding; PAS_chr4_0798_misfolding; PAS_chr4_0852_misfolding; AT250_GQ_6800282_misfolding; AT250_GQ_6803480_misfolding; AT250_GQ_6803631_misfolding; AT250_GQ_6804763_misfolding; AT250_GQ_6805098_misfolding; PAS_FragB_0036_misfolding; PAS_FragD_0013_misfolding; PAS_FragD_0014_misfolding; PAS_c034_0038_misfolding; PAS_c131_0011_misfolding; PAS_chr1-1_0031_misfolding; PAS_chr1-1_0076_misfolding; PAS_chr1-1_0183_misfolding; PAS_chr1-1_0186_misfolding; PAS_chr1-1_0189_misfolding; PAS_chr1-1_0199_misfolding; PAS_chr1-1_0216_misfolding; PAS_chr1-1_0219_misfolding; PAS_chr1-1_0236_misfolding; PAS_chr1-1_0283_misfolding; PAS_chr1-1_0302_misfolding; PAS_chr1-1_0337_misfolding; PAS_chr1-1_0345_misfolding; PAS_chr1-1_0363_misfolding; PAS_chr1-1_0364_misfolding; PAS_chr1-1_0382_misfolding; PAS_chr1-1_0439_misfolding; PAS_chr1-1_0446_misfolding; PAS_chr1-3_0034_misfolding; PAS_chr1-3_0068_misfolding; PAS_chr1-3_0101_misfolding; PAS_chr1-3_0115_misfolding; PAS_chr1-3_0151_misfolding; PAS_chr1-3_0193_misfolding; PAS_chr1-3_0258_misfolding; PAS_chr1-3_0300_misfolding; PAS_chr1-4_0063_misfolding; PAS_chr1-4_0117_misfolding; PAS_chr1-4_0235_misfolding; PAS_chr1-4_0239_misfolding; PAS_chr1-4_0262_misfolding; PAS_chr1-4_0275_misfolding; PAS_chr1-4_0352_misfolding; PAS_chr1-4_0353_misfolding; PAS_chr1-4_0412_misfolding; PAS_chr1-4_0422_misfolding; PAS_chr1-4_0461_misfolding; PAS_chr1-4_0471_misfolding; PAS_chr1-4_0491_misfolding; PAS_chr1-4_0504_misfolding; PAS_chr1-4_0507_misfolding; PAS_chr1-4_0521_misfolding; PAS_chr1-4_0567_misfolding; PAS_chr1-4_0589_misfolding; PAS_chr1-4_0680_misfolding; PAS_chr2-1_0022_misfolding; PAS_chr2-1_0086_misfolding; PAS_chr2-1_0087_misfolding; PAS_chr2-1_0105_misfolding; PAS_chr2-1_0122_misfolding; PAS_chr2-1_0164_misfolding; PAS_chr2-1_0188_misfolding; PAS_chr2-1_0222_misfolding; PAS_chr2-1_0267_misfolding; PAS_chr2-1_0291_misfolding; PAS_chr2-1_0362_misfolding; PAS_chr2-1_0380_misfolding; PAS_chr2-1_0410_misfolding; PAS_chr2-1_0482_misfolding; PAS_chr2-1_0483_misfolding; PAS_chr2-1_0486_misfolding; PAS_chr2-1_0584_misfolding; PAS_chr2-1_0597_misfolding; PAS_chr2-1_0634_misfolding; PAS_chr2-1_0656_misfolding; PAS_chr2-1_0658_misfolding; PAS_chr2-1_0728_misfolding; PAS_chr2-1_0779_misfolding; PAS_chr2-1_0783_misfolding; PAS_chr2-2_0054_misfolding; PAS_chr2-2_0073_misfolding; PAS_chr2-2_0106_misfolding; PAS_chr2-2_0109_misfolding; PAS_chr2-2_0229_misfolding; PAS_chr2-2_0247_misfolding; PAS_chr2-2_0257_misfolding; PAS_chr2-2_0326_misfolding; PAS_chr2-2_0341_misfolding; PAS_chr2-2_0412_misfolding; PAS_chr2-2_0476_misfolding; PAS_chr3_0038_misfolding.